AGORA2 Escherichia coli KTE66: ROS detoxification
Organism: Escherichia coli KTE66
3 reactions and 9 genes.

1. Superoxide Dismutase, EC 1.15.1.1
   2 H+ + 2 superoxide → Hydrogen peroxide + O2  (cytosol)
   Genes: A1U5_RS01225 or (WP_000007283.1 or A1U5_RS13820) or A1U5_RS13870 or WP_001297064.1 or WP_001296937.1

2. hydrogen peroxide reductase (thioredoxin), EC 1.11.1.7
   Hydrogen peroxide + Reduced thioredoxin → 2 H2O + Oxidized thioredoxin  (cytosol)
   Genes: A1U5_RS01865

3. Hydrogen-Peroxide:Hydrogen-Peroxide Oxidoreductase Ec:1.11.1.6
   2 Hydrogen peroxide → 2 H2O + O2  (cytosol)
   Genes: (A1U5_RS01060 or A1U5_RS13445) or (A1U5_RS01060 or A1U5_RS13445)

Genes: A1U5_RS01225, WP_000007283.1, A1U5_RS13820, A1U5_RS13870, WP_001297064.1, WP_001296937.1, A1U5_RS01865, A1U5_RS01060, A1U5_RS13445